AGORA2 Bacillus cereus VD022: Vitamin B2 metabolism
Organism: Bacillus cereus VD022
13 reactions and 16 genes.

reaction | equation | compartment | EC | gene rule | PMID
DB4PS: 3,4-Dihydroxy-2-butanone-4-phosphate synthase | D-ribulose 5-phosphate(2-) -> 3,4-dihydroxy-2-butanone 4-phosphate + Formate + H+ | cytosol | 4.1.99.12 | 718223.3.842_6.peg | -
RBFSa: riboflavin synthase | 4-(1-D-Ribitylamino)-5-aminouracil + 3,4-dihydroxy-2-butanone 4-phosphate -> 6,7-Dimethyl-8-(1-D-ribityl)lumazine + 2 H2O + phosphate | cytosol | 2.5.1.9 | 718223.3.841_8.peg | -
RBFSb: riboflavin synthase | 2 6,7-Dimethyl-8-(1-D-ribityl)lumazine -> 4-(1-D-Ribitylamino)-5-aminouracil + Riboflavin | cytosol | 2.5.1.9 | 718223.3.843_10.peg | -
RBFK: Riboflavin Kinase | ATP + Riboflavin -> ADP + FMN + H+ | cytosol | 2.7.1.26 | 718223.3.1152_17_19.peg | -
FMNAT: FMN Adenylyltransferase | ATP + FMN + H+ -> FAD + Diphosphate | cytosol | 2.7.7.2 | 718223.3.1152_17_19.peg | -
DHPPDA2: diaminohydroxyphosphoribosylaminopryrimidine deaminase (25drapp) | 2,5-Diamino-6-(ribosylamino)-4-(3H)-pyrimidinone 5-phosphate + H2O + H+ -> 5-Amino-6-(5-phosphoribosylamino)uracil + Ammonium | cytosol | 3.5.4.26 | 718223.3.844_2_5.peg | -
APRAUR: 5-amino-6-(5-phosphoribosylamino)uracil reductase | 5-Amino-6-(5-phosphoribosylamino)uracil + H+ + NADPH -> 5-Amino-6-(5-phosphoribitylamino)uracil + NADP+ | cytosol | 1.1.1.193 | 718223.3.844_2_5.peg | -
PMDPHT: pyrimidine phosphatase | 5-Amino-6-(5-phosphoribitylamino)uracil + H2O -> 4-(1-D-Ribitylamino)-5-aminouracil + phosphate | cytosol | 3.1.3.- | - | -
FERO: Ferroxidase | 4 Fe2+ + 4 H+ + O2 -> 4 Fe3+ + 2 H2O | cytosol | 1.16.3.1 | IC1_RS19920 or IC1_RS26270 | -
GTPCII: GTP cyclohydrolase II | GTP + 3 H2O -> 2,5-Diamino-6-hydroxy-4-(5-phosphoribosylamino)-pyrimidine + Formate + 2 H+ + Diphosphate | cytosol | 3.5.4.25 | 718223.3.842_6.peg | -
DHPPDA: diaminohydroxyphosphoribosylaminopyrimidine deaminase | 2,5-Diamino-6-hydroxy-4-(5-phosphoribosylamino)-pyrimidine + H2O + H+ -> 5-Amino-6-(5-phosphoribosylamino)uracil + Ammonium | cytosol | 3.5.4.26 | IC1_RS04125 and IC1_RS04125 | -
GTPDPK: GTP diphosphokinase | ATP + GTP -> AMP + Guanosine 3-diphosphate 5-triphosphate + H+ | cytosol | 2.7.6.5 | IC1_RS02665 or (WP_000456230.1 or IC1_RS16065 or WP_001081485.1 or IC1_RS02975 or WP_001262795.1) | -
NTD5_a: 5-Nucleotidase (dTMP) | H2O + NMN -> phosphate + N-Ribosylnicotinamide | cytosol | 3.1.3.35, 3.1.3.5, 3.1.3.89 | IC1_RS04170 or IC1_RS09155 | -